One subsystem of Lactobacillus reuteri strain P43 (Tjmoutinho/Lactobacillus), a genome-scale metabolic model of Limosilactobacillus reuteri: 6 reactions and 1 gene.
The model file names no subsystems; reactions are grouped by the subsystem or pathway that their identifiers have in BiGG, VMH, KEGG or MetaCyc, so a group may be only a fragment of its pathway.

1. hydroxycinnamoyl-CoA:anthocyanidin 3,5-diglucoside 5-O-glucoside-6'''-O-hydroxycinnamoyltransferase, EC 2.3.1.153
   4-Coumaroyl-CoA + Pelargonin <-> CoA + Pelargonidin 3-O-beta-D-glucoside 5-O-(6-coumaroyl-beta-D-glucoside)  (cytosol)
   Genes: 1598_._179_._peg_._1383

2. hydroxycinnamoyl-CoA:anthocyanidin 3,5-diglucoside 5-O-glucoside-6'''-O-hydroxycinnamoyltransferase, EC 2.3.1.153
   Caffeoyl-CoA + Cyanin <-> CoA + Cyanidin 3-glucoside 5-caffeoylglucoside  (cytosol)
   Genes: 1598_._179_._peg_._1383

3. hydroxycinnamoyl-CoA:anthocyanidin 3,5-diglucoside 5-O-glucoside-6'''-O-hydroxycinnamoyltransferase, EC 2.3.1.153
   Caffeoyl-CoA + Delphin <-> CoA + Delphinidin 3-glucoside 5-caffoyl-glucoside  (cytosol)
   Genes: 1598_._179_._peg_._1383

4. hydroxycinnamoyl-CoA:anthocyanidin 3,5-diglucoside 5-O-glucoside-6'''-O-hydroxycinnamoyltransferase, EC 2.3.1.153
   4-Coumaroyl-CoA + Delphin <-> CoA + Delphinidin 3-O-beta-D-glucoside 5-O-(6-coumaroyl-beta-D-glucoside)  (cytosol)
   Genes: 1598_._179_._peg_._1383

5. hydroxycinnamoyl-CoA:anthocyanidin 3,5-diglucoside 5-O-glucoside-6'''-O-hydroxycinnamoyltransferase, EC 2.3.1.153
   Caffeoyl-CoA + Pelargonin <-> CoA + Pelargonidin 3-glucoside 5-caffeoylglucoside  (cytosol)
   Genes: 1598_._179_._peg_._1383

6. hydroxycinnamoyl-CoA:anthocyanidin 3,5-diglucoside 5-O-glucoside-6'''-O-hydroxycinnamoyltransferase, EC 2.3.1.153
   4-Coumaroyl-CoA + Cyanin <-> CoA + Cyanidin 3-O-beta-D-glucoside 5-O-(6-coumaroyl-beta-D-glucoside)  (cytosol)
   Genes: 1598_._179_._peg_._1383

Subsystem: Anthocyanin biosynthesis